One subsystem of AGORA 1.03 Listeria monocytogenes J0161, FSL R2-499, a genome-scale metabolic model of Listeria monocytogenes J0161, FSL R2-499: 16 reactions and 33 genes.

1. beta-D-Glucose-6-phosphateNADP+ 1-oxoreductase, EC 1.1.1.363, 1.1.1.49
   beta-D-glucose 6-phosphate + NADP+ <=> 6-phospho-D-glucono-1,5-lactone + H+ + NADPH  (cytosol)
   Genes: 393130.11.peg.2027

2. Glucose 6-Phosphate Dehydrogenase, EC 1.1.1.363, 1.1.1.49
   D-Glucose 6-phosphate + NADP+ <=> 6-phospho-D-glucono-1,5-lactone + H+ + NADPH  (cytosol)
   Genes: 393130.11.peg.2027

3. 6-Phosphogluconolactonase, EC 3.1.1.31
   6-phospho-D-glucono-1,5-lactone + H2O => 6-Phospho-D-gluconate + H+  (cytosol)
   Genes: 393130.11.peg.601

4. Phosphogluconate Dehydrogenase, EC 1.1.1.351, 1.1.1.44
   6-Phospho-D-gluconate + NADP+ => CO2 + NADPH + D-ribulose 5-phosphate(2-)  (cytosol)
   Genes: 393130.11.peg.1420

5. Ribulose 5-Phosphate 3-Epimerase, EC 5.1.3.1
   D-ribulose 5-phosphate(2-) <=> D-xylulose 5-phosphate(2-)  (cytosol)
   Genes: 393130.11.peg.535 or 393130.11.peg.541 or 393130.11.peg.2791 or 393130.11.peg.1865 or 393130.11.peg.2789

6. Transketolase, EC 2.2.1.1
   alpha-D-Ribose 5-phosphate + D-xylulose 5-phosphate(2-) <=> Glyceraldehyde 3-phosphate + Sedoheptulose 7-phosphate  (cytosol)
   Genes: 393130.11.peg.2790 or 393130.11.peg.350 or 393130.11.peg.349 or 393130.11.peg.380 or 393130.11.peg.1350 or (393130.11.peg.1086 and 393130.11.peg.1085)

7. 2-Deoxy-D-ribose-5-phosphate acetaldehyde-lyase
   2-deoxy-D-ribose 5-phosphate(2-) <=> acetaldehyde + Glyceraldehyde 3-phosphate  (cytosol)
   Genes: 393130.11.peg.2045

8. Transaldolase, EC 2.2.1.2
   Glyceraldehyde 3-phosphate + Sedoheptulose 7-phosphate <=> D-Erythrose 4-phosphate + D-Fructose 6-phosphate  (cytosol)
   Genes: 393130.11.peg.2874 or 393130.11.peg.689 or 393130.11.peg.536 or 393130.11.peg.381

9. Sedoheptulose 1,7-bisphosphate D-glyceraldehyde-3-phosphate-lyase, EC 4.1.2, 4.1.2.13
   Sedoheptulose 1,7-bisphosphate <=> Dihydroxyacetone phosphate + D-Erythrose 4-phosphate  (cytosol)
   Genes: 393130.11.peg.2186 or 393130.11.peg.2620

10. Transketolase, EC 2.2.1.1
   D-Erythrose 4-phosphate + D-xylulose 5-phosphate(2-) <=> D-Fructose 6-phosphate + Glyceraldehyde 3-phosphate  (cytosol)
   Genes: 393130.11.peg.2790 or 393130.11.peg.350 or 393130.11.peg.349 or 393130.11.peg.380 or 393130.11.peg.1350 or (393130.11.peg.1086 and 393130.11.peg.1085)

11. ATPSedoheptulose 7-phosphate 1-phosphotransferase, EC 2.7.1, 2.7.1.11
   ATP + Sedoheptulose 7-phosphate => ADP + H+ + Sedoheptulose 1,7-bisphosphate  (cytosol)
   Genes: 393130.11.peg.1618

12. Ribose-5-Phosphate Isomerase, EC 5.3.1.6
   alpha-D-Ribose 5-phosphate <=> D-ribulose 5-phosphate(2-)  (cytosol)
   Genes: 393130.11.peg.2804 or 393130.11.peg.2792 or 393130.11.peg.784 or 393130.11.peg.534 or 393130.11.peg.383 or 393130.11.peg.1028

13. gluconokinase, EC 2.7.1.12
   ATP + D-gluconate => 6-Phospho-D-gluconate + ADP + H+  (cytosol)
   Genes: 393130.11.peg.2843

14. Phosphopentomutase, EC 5.4.2, 5.4.2.2, 5.4.2.7
   alpha-D-Ribose 1-phosphate <=> alpha-D-Ribose 5-phosphate  (cytosol)
   Genes: 393130.11.peg.2003

15. Phosphoribosylpyrophosphate Synthetase, EC 2.7.6.1
   ATP + alpha-D-Ribose 5-phosphate <=> AMP + H+ + 5-Phospho-alpha-D-ribose 1-diphosphate  (cytosol)
   Genes: 393130.11.peg.545 or 393130.11.peg.208

16. 2-Deoxy-D-Ribose 1-Phosphate 1, 5-Phosphomutase Ec:5.4.2.7
   2-Deoxy-D-ribose 1-phosphate <=> 2-deoxy-D-ribose 5-phosphate(2-)  (cytosol)
   Genes: 393130.11.peg.2003

Genes: 393130.11.peg.2045, 393130.11.peg.2186, 393130.11.peg.2620, 393130.11.peg.2027, 393130.11.peg.1420, 393130.11.peg.2843, 393130.11.peg.1618, 393130.11.peg.601, 393130.11.peg.2003, 393130.11.peg.545, 393130.11.peg.208, 393130.11.peg.535, 393130.11.peg.541, 393130.11.peg.2791, 393130.11.peg.1865, 393130.11.peg.2789, 393130.11.peg.2804, 393130.11.peg.2792, 393130.11.peg.784, 393130.11.peg.534, 393130.11.peg.383, 393130.11.peg.1028, 393130.11.peg.2874, 393130.11.peg.689, 393130.11.peg.536, 393130.11.peg.381, 393130.11.peg.2790, 393130.11.peg.350, 393130.11.peg.349, 393130.11.peg.380, 393130.11.peg.1350, 393130.11.peg.1086, 393130.11.peg.1085

Subsystem: Pentose phosphate pathway